469616.30 (emmamglass/Bacterial_Pathogens_GENRE_Database): fatty acid beta-oxidation II (peroxisome)
Organism: Fusobacterium mortiferum ATCC 9817
3 reactions and 4 genes.
The model file names no subsystems; reactions are grouped by the subsystem or pathway that their identifiers have in BiGG, VMH, KEGG or MetaCyc, so a group may be only a fragment of its pathway.
The model names genes by KEGG entries, such as psyt:DSAG12_01122. These are probably homologs, not this organism's own genes.

- Myristoyl-CoA + O2 => (2E)-Tetradecenoyl-CoA + H2O2 in the cytosol. Acyl-Coa Oxidase (EC 1.3.3.6), encoded by psyt:DSAG12_01122.
- O2 + Palmitoyl-CoA => (2E)-Hexadecenoyl-CoA + H2O2 in the cytosol. Acyl-Coa Oxidase (EC 1.3.3.6), encoded by psyt:DSAG12_01122.
- Hexanoyl-CoA + O2 => (2E)-Hexenoyl-CoA + H2O2 in the cytosol. Acyl-Coa Oxidase (EC 1.3.3.6), encoded by psyt:DSAG12_01122 or csh:Closa_3930 or fmo:C4N19_06745 or fnu:FN1424.

Genes: psyt:DSAG12_01122, csh:Closa_3930, fmo:C4N19_06745, fnu:FN1424